gmx (ericamanga/SoybeanSeedModel): Reactions with no subsystem (part 9 of 15)
Organism: an organism or community that the file does not name
2664 reactions and 6118 genes.

- H+ + NADPH + oxygen + beta;-amyrin -> NADP+ + H2O + sophoradiol in the cytosol. RXN-8083, no gene assigned.
- NADP+ + diphosphate + squalene -> H+ + NADPH + presqualene diphosphate in the cytosol. RXN66_281_NADP_c, encoded by GLYMA.05G113900 or GLYMA.11G112000 or GLYMA.12G038200.
- H+ + NADH + 2 (2E,6E)-farnesyl diphosphate -> NAD + 2 diphosphate + squalene in the cytosol. RXN-13162, encoded by GLYMA.05G113900 or GLYMA.11G112000 or GLYMA.12G038200.
- (2E,6E)-farnesyl diphosphate -> diphosphate + alpha;-copaene in the cytosol. RXN-8416, encoded by GLYMA.12G138800.
- (2E,6E)-farnesyl diphosphate -> diphosphate + (E)-beta;-farnesene in the cytosol. RXN-8422, encoded by GLYMA.12G179500.
- (2E,6E)-farnesyl diphosphate -> diphosphate + (E,E)-germacrene B in the cytosol. RXN-8553, no gene assigned.
- (2E,6E)-farnesyl diphosphate -> diphosphate + germacrene C in the cytosol. RXN-8561, no gene assigned.
- (2E,6E)-farnesyl diphosphate -> diphosphate + (-)-germacrene D in the cytosol. RXN-8562, encoded by GLYMA.12G216200 or GLYMA.13G285100 or GLYMA.U032900 or GLYMA.13G285200 or GLYMA.12G138600 or GLYMA.12G140600 or GLYMA.12G138100 or GLYMA.13G099100.
- (2E,6E)-farnesyl diphosphate -> diphosphate + (E,E)-alpha;-farnesene in the cytosol. RXN-8574, encoded by GLYMA.13G183600 or GLYMA.07G192800 or GLYMA.06G291800 or GLYMA.13G321100 or GLYMA.12G179500.
- H2O + (2E,6E)-farnesyl diphosphate -> diphosphate + (3S,6E)-nerolidol in the cytosol. RXN-8616, encoded by GLYMA.08G061600 or GLYMA.07G187700 or GLYMA.07G187600 or GLYMA.13G250400.
- H+ + NADPH + oxygen + (3S,6E)-nerolidol -> NADP+ + 2 H2O + (3E)-4,8-dimethylnona-1,3,7-triene + but-1-en-3-one in the cytosol. RXN-11911, no gene assigned.
- H2O + (2E,6E)-farnesyl diphosphate -> diphosphate + (1E,4S,5E,7R)-germacra-1(10),5-dien-11-ol in the cytosol. RXN-8648, encoded by GLYMA.13G099100 or GLYMA.12G140600 or GLYMA.12G138600 or GLYMA.12G138100 or GLYMA.13G285200.
- (2E,6E)-farnesyl diphosphate -> diphosphate + (Z,E)-alpha;-farnesene in the cytosol. RXN-8931, encoded by GLYMA.12G179500.
- (2E,6E)-farnesyl diphosphate -> diphosphate + (+)-germacrene D in the cytosol. RXN-8939, no gene assigned.
- (2E,6E)-farnesyl diphosphate + 5 DELTA3-ISOPENTENYL-PP_c -> 5 diphosphate + all-trans-octaprenyl diphosphate in the cytosol. RXN-8992, encoded by GLYMA.13G262200 or GLYMA.15G243100.
- (2E,6E)-farnesyl diphosphate + 4 DELTA3-ISOPENTENYL-PP_c -> 4 diphosphate + all-trans-heptaprenyl diphosphate in the cytosol. TRANS-HEXAPRENYLTRANSTRANSFERASE-RXN, encoded by GLYMA.02G226200 or GLYMA.14G193000 or GLYMA.14G193100 or GLYMA.13G262200 or GLYMA.15G243100.
- (2E,6E)-farnesyl diphosphate + 3 DELTA3-ISOPENTENYL-PP_c -> 3 diphosphate + all-trans-hexaprenyl diphosphate in the cytosol. TRANS-PENTAPRENYLTRANSFERASE-RXN, encoded by GLYMA.13G262200 or GLYMA.15G243100.
- 2 (2E,6E)-farnesyl diphosphate -> presqualene diphosphate + diphosphate in the cytosol. RXN_12263_c, encoded by GLYMA.11G112000 or GLYMA.12G038200 or GLYMA.05G113900 or GLYMA.11G112000 or GLYMA.12G038200.
- H2O + CTP -> H+ + phosphate + CDP in the cytosol. RXN-12195, encoded by GLYMA.01G158800.
- 2 H2O + CTP -> 2 H+ + 2 phosphate + CMP in the cytosol. RXN-12200, no gene assigned.
- CTP + phytol -> H+ + CDP + phytyl monophosphate in the cytosol. RXN-7683, encoded by GLYMA.10G200500 or GLYMA.20G190100.
- H2O + CTP -> H+ + diphosphate + CMP in the cytosol. RXN0-383, encoded by GLYMA.06G197800 or GLYMA.05G023900 or GLYMA.05G101400 or GLYMA.03G089400 or GLYMA.U013500.
- H+ + CTP + dipalmitoyl phosphatidate -> diphosphate + CDP-1,2-dipalmitoylglycerol in the cytosol. RXNQT-4386, encoded by GLYMA.11G161400 or GLYMA.18G055100.
- H+ + CTP + 1-18:1-2-18:1-phosphatidate -> diphosphate + CDP-1-18:1(9Z)-2-18:1(9Z)-glycerol in the cytosol. RXNQT-4387, encoded by GLYMA.11G161400 or GLYMA.18G055100.
- H2O + L-glutamine -> L-glutamate + ammonium in the cytosol. GLUTAMIN-RXN, encoded by GLYMA.13G328600 or GLYMA.15G045100 or GLYMA.03G128300 or GLYMA.19G130800 or GLYMA.16G089200 or GLYMA.20G025400 or GLYMA.09G131000 or GLYMA.20G057200 or GLYMA.04G171000 or GLYMA.01G116100 or GLYMA.01G112800 or GLYMA.05G188500 or GLYMA.13G225000 or GLYMA.11G171400 or GLYMA.06G150000 or GLYMA.15G087200 or GLYMA.03G060100 or GLYMA.11G240200 or GLYMA.04G216000 or GLYMA.20G148800 or GLYMA.18G017200 or GLYMA.11G170300 or GLYMA.18G061100 or GLYMA.14G195000 or GLYMA.02G228100.
- H2O + ATP + L-glutamine + XMP -> 2 H+ + L-glutamate + diphosphate + GMP + AMP in the cytosol. GMP-SYN-GLUT-RXN, encoded by GLYMA.08G015000 or GLYMA.05G208400.
- ATP + GMP -> ADP + GDP in the cytosol. GUANYL-KIN-RXN, encoded by GLYMA.08G237000 or GLYMA.19G141200 or GLYMA.10G100800 or GLYMA.13G210400 or GLYMA.03G138200 or GLYMA.02G182400 or GLYMA.15G102400.
- H2O + GMP -> phosphate + guanosine in the cytosol. GMP 5'-nucleotidase, encoded by GLYMA.17G250700 or GLYMA.06G031900.
- H+ + H2O + guanosine -> ammonium + xanthosine in the cytosol. GUANOSINE-DEAMINASE-RXN, no gene assigned.
- S-adenosyl-L-methionine + xanthosine -> H+ + S-adenosyl-L-homocysteine + 7-methylxanthosine in the cytosol. RXN-7596, encoded by GLYMA.09G254200 or GLYMA.09G253900 or GLYMA.04G010900 or GLYMA.18G238900 or GLYMA.03G042300 or GLYMA.18G239100 or GLYMA.18G239000 or GLYMA.09G254000.
- H2O + xanthosine -> D-ribofuranose + xanthine in the cytosol. RXN0-363, encoded by GLYMA.03G193800 or GLYMA.19G193700 or GLYMA.04G126900.
- phosphate + xanthosine -> alpha;-D-ribose-1-phosphate + xanthine in the cytosol. xanthosine phosphorylase, no gene assigned.
- ATP + guanosine -> H+ + ADP + GMP in the cytosol. GUANOSINEKIN-RXN, no gene assigned.
- H2O + guanosine -> D-ribofuranose + guanine in the cytosol. guanosine hydrolase, no gene assigned.
- H+ + H2O + guanine -> ammonium + xanthine in the cytosol. GUANINE-DEAMINASE-RXN, encoded by GLYMA.08G151200 or GLYMA.04G156500 or GLYMA.17G042400 or GLYMA.13G117500 or GLYMA.09G080100 or GLYMA.15G186100 or GLYMA.10G160200 or GLYMA.20G228200.
- 5-phospho-alpha;-D-ribose 1-diphosphate + guanine -> diphosphate + GMP in the cytosol. GUANPRIBOSYLTRAN-RXN, encoded by GLYMA.10G220400 or GLYMA.20G171100.
- phosphate + guanosine -> alpha;-D-ribose-1-phosphate + guanine in the cytosol. guanosine phosphorylase, no gene assigned.
- H2O + ATP + L-glutamine + nicotinate adenine dinucleotide -> NAD + H+ + L-glutamate + diphosphate + AMP in the cytosol. NAD-SYNTH-GLN-RXN, encoded by GLYMA.05G219500 or GLYMA.08G025800.
- hydrogen cyanide + 3-mercaptopyruvate -> H+ + pyruvate + thiocyanate in the cytosol. MERCAPYSTRANS-RXN, encoded by GLYMA.08G167100 or GLYMA.15G260300.
- hydrogen cyanide + thiosulfate -> 2 H+ + Sulfite + thiocyanate in the cytosol. THIOSULFATE-SULFURTRANSFERASE-RXN, encoded by GLYMA.02G047000 or GLYMA.11G082300 or GLYMA.16G126500 or GLYMA.01G161500 or GLYMA.08G167100 or GLYMA.15G260300.
- 2 H+ + H2O + urea -> CO2 + 2 ammonium in the cytosol. UREASE-RXN, encoded by GLYMA.08G103000 or GLYMA.11G248700 or GLYMA.05G146000.
- H2O + agmatine -> ammonium + N-carbamoylputrescine in the cytosol. AGMATINE-DEIMINASE-RXN, encoded by GLYMA.17G083400.
- 2 H+ + H2O + N-carbamoylputrescine -> CO2 + ammonium + putrescine in the cytosol. N-CARBAMOYLPUTRESCINE-AMIDASE-RXN, encoded by GLYMA.12G185700 or GLYMA.08G074800 or GLYMA.13G315800.
- H+ + ATP + L-arginine + tRNAarg -> diphosphate + AMP + L-arginyl-tRNAarg in the cytosol. ARGININE--TRNA-LIGASE-RXN, encoded by GLYMA.10G102900 or GLYMA.01G006400 or GLYMA.01G006100 or GLYMA.07G125400 or GLYMA.10G102800.
- L-arginyl-tRNAarg + Protein-polymerisation-cost_c + Protein-processing-cost_c + Protein-tranlocation-cost_c -> tRNAarg in the cytosol. pARG_biomass, no gene assigned.
- 2 H+ + 2 NADPH + 2 oxygen + 2 L-arginine -> 2 NADP+ + 2 H2O + 2 Nomega;-hydroxy-L-arginine in the cytosol. RXN-13564, encoded by GLYMA.19G133900 or GLYMA.11G101800 or GLYMA.03G132000 or GLYMA.09G224600 or GLYMA.12G012400.
- NADPH + 2 oxygen + 2 Nomega;-hydroxy-L-arginine -> H+ + NADP+ + 2 H2O + 2 L-citrulline + 2 nitric oxide in the cytosol. RXN-13565, encoded by GLYMA.19G133900 or GLYMA.11G101800 or GLYMA.03G132000 or GLYMA.09G224600 or GLYMA.12G012400.
- H+ + ATP + L-Tryptophan + TRP-tRNAs_c -> diphosphate + AMP + L-tryptophanyl-tRNAtrp in the cytosol. TRYPTOPHAN--TRNA-LIGASE-RXN, encoded by GLYMA.03G108900 or GLYMA.04G086500 or GLYMA.13G008200 or GLYMA.06G088000.
- Protein-polymerisation-cost_c + Protein-processing-cost_c + Protein-tranlocation-cost_c + L-tryptophanyl-tRNAtrp -> TRP-tRNAs_c in the cytosol. pTRP_biomass, no gene assigned.
- 2-oxoglutarate + L-Tryptophan -> L-glutamate + indole-3-pyruvate in the cytosol. TRYPTOPHAN-AMINOTRANSFERASE-RXN, encoded by GLYMA.17G086500 or GLYMA.02G037600 or GLYMA.06G179000 or GLYMA.05G040400 or GLYMA.04G186700 or GLYMA.01G027400.
- H2O + 1-O-methylsalicylate -> H+ + salicylate + methanol in the cytosol. RXNQT-4366, encoded by GLYMA.02G063300 or GLYMA.02G063400 or GLYMA.02G063500 or GLYMA.16G145200 or GLYMA.02G062900 or GLYMA.02G063100 or GLYMA.16G145100 or GLYMA.02G063000 or GLYMA.02G063200.
- NAD+ + coenzyme A + 2-OXOBUTANOATE_m -> NADH + CO2 + propanoyl-CoA in the mitochondrion. 1.2.7.1-Pyruvic-ferredoxin-oxidoredutase, no gene assigned.
- H+ + NADH + METHYLENE-THF_c -> NAD + 5-METHYL-THF_c in the cytosol. 1_5_1_20_RXN_c, encoded by GLYMA.06G325300 or GLYMA.04G256100.
- NADP+ + thiomorpholine-3-carboxylate -> 2 H+ + NADPH + 3,4-dehydrothiomorpholine-3-carboxylate in the cytosol. 1.5.1.25-RXN, encoded by GLYMA.20G163100 or GLYMA.10G230300.
- NAD + thiomorpholine-3-carboxylate -> 2 H+ + NADH + 3,4-dehydrothiomorpholine-3-carboxylate in the cytosol. 1.5.1.25-RXN, encoded by GLYMA.20G163100 or GLYMA.10G230300.
- oxygen + H2O + S-prenyl-L-cysteine -> hydrogen peroxide + L-cysteine + 3-methyl-2-butenal in the cytosol. 1.8.3.5-RXN, encoded by GLYMA.06G155700.
- H2O + methyl-2-alpha;-L-fucopyranosyl-beta;-D-galactoside -> methyl-beta;-D-galactoside + L-fucopyranose in the cytosol. 12-ALPHA-L-FUCOSIDASE-RXN, encoded by GLYMA.10G260800 or GLYMA.20G130400 or GLYMA.01G243600 or GLYMA.10G260900 or GLYMA.04G112000.
- L-fucopyranose + ATP -> H+ + ADP + beta;-L-fucose 1-phosphate in the cytosol. FUCOKINASE-RXN, encoded by GLYMA.19G257700 or GLYMA.03G259000.
- aldehydo-L-fucose <-> L-fucopyranose in the cytosol. RXN-14813, no gene assigned.
- H2O + 2-carboxy-D-arabinitol 1-phosphate -> 2-carboxy-D-arabinitol + phosphate in the cytosol. 2-CARBOXY-D-ARABINITOL-1-PHOSPHATASE-RXN, encoded by GLYMA.12G085900 or GLYMA.11G188800 or GLYMA.15G073900 or GLYMA.13G239400.
- H+ + NADH + oxygen + 2-hydroxybiphenyl -> NAD + H2O + biphenyl-2, 3-diol in the cytosol. 2-HYDROXYBIPHENYL-3-MONOOXYGENASE-RXN, encoded by GLYMA.11G248400 or GLYMA.18G008800.
- NAD+ + coenzyme A + 2K-ADIPATE_m -> NADH + CO2 + GLUTARYL-COA_m in the mitochondrion. 2_KETO_ADIPATE_DEHYDROG_RXN_m, no gene assigned.
- H+ + GLUTARYL-COA_m + FAD -> FADH2 + GLUTACONYL-COA_m in the mitochondrion. GLUTARYL_COA_DEHYDROG_RXN_m, no gene assigned.
- H+ + NADPH + oxygen + 2-octaprenylphenol -> NADP+ + H2O + 3-(all-trans-octaprenyl)benzene-1,2-diol in the cytosol. 2-OCTAPRENYLPHENOL-HYDROX-RXN, encoded by GLYMA.08G345200.
- ATP + D-myo-inositol (1,4,5)-trisphosphate -> H+ + ADP + D-myo-inositol (1,4,5,6)-tetrakisphosphate in the cytosol. inositol-polyphosphate multikinase, encoded by GLYMA.12G240900.
- ATP + D-myo-inositol (1,4,5,6)-tetrakisphosphate -> H+ + ADP + D-myo-inositol 1,3,4,5,6-pentakisphosphate in the cytosol. inositol-polyphosphate multikinase, encoded by GLYMA.12G240900.
- ATP + D-myo-inositol (1,4,5,6)-tetrakisphosphate -> H+ + ADP + D-myo-inositol (1,2,4,5,6)-pentakisphosphate in the cytosol. RXN-7182, encoded by GLYMA.04G030000 or GLYMA.14G072200 or GLYMA.06G030100.
- (2R,3S)-2,3-dimethylmalate -> pyruvate + propanoate in the cytosol. 23-DIMETHYLMALATE-LYASE-RXN, encoded by GLYMA.18G299700 or GLYMA.08G362200.
- coenzyme A + ATP + propanoate -> diphosphate + AMP + propanoyl-CoA in the cytosol. PROPIONATE--COA-LIGASE-RXN, no gene assigned.
- NAD + propanoyl-CoA -> H+ + NADH + acryloyl-CoA in the cytosol. acrylyl-CoA reductase (NADH), encoded by GLYMA.06G270300 or GLYMA.10G187300 or GLYMA.20G203200 or GLYMA.12G134400.
- H+ + NADH + oxygen + 3-hydroxybenzoate -> NAD + H2O + gentisate in the cytosol. 3-HYDROXYBENZOATE-6-MONOOXYGENASE-RXN, encoded by GLYMA.14G127300 or GLYMA.10G282300.
- NAD + 3-HYDROXY-PROPIONATE_c -> H+ + NADH + malonate semialdehyde in the cytosol. 3-HYDROXYPROPIONATE-DEHYDROGENASE-RXN, no gene assigned.
- NADP+ + a (3R)-3-hydroxyacyl-[acyl-carrier protein] -> H+ + NADPH + a 3-oxoacyl-[acp] in the cytosol. 3-OXOACYL-ACP-REDUCT-RXN, encoded by GLYMA.18G009200 or GLYMA.03G006500 or GLYMA.09G143100 or GLYMA.08G102100 or GLYMA.11G248000 or GLYMA.02G159200 or GLYMA.02G157200.
- H2O + 3-oxoadipate enol lactone -> H+ + 3-oxoadipate in the cytosol. 3-OXOADIPATE-ENOL-LACTONASE-RXN, encoded by GLYMA.06G083100.
- H+ + 3-oxo-dodecanoate -> CO2 + 2-undecanone in the cytosol. 3-OXOLAURATE-DECARBOXYLASE-RXN, encoded by GLYMA.07G117900 or GLYMA.07G118000 or GLYMA.11G059500 or GLYMA.01G182700 or GLYMA.11G059400 or GLYMA.01G181300.
- H2O + polyneuridine aldehyde -> CO2 + 16-epivellosimine + methanol in the cytosol. 3.1.1.78-RXN, encoded by GLYMA.05G083600 or GLYMA.02G063600.
- 16-epivellosimine <-> vellosimine in the cytosol. RXN-8225, no gene assigned.
- H2O + an oleoyl-[acp] -> H+ + a holo-[acyl-carrier protein] + oleate in the cytosol. 3.1.2.14-RXN, encoded by GLYMA.08G349200 or GLYMA.17G120400 or GLYMA.06G168000 or GLYMA.05G012300 or GLYMA.04G151600 or GLYMA.06G168100 or GLYMA.06G211300 or GLYMA.04G197400 or GLYMA.20G122900 or GLYMA.04G197500 or GLYMA.10G268200 or GLYMA.18G167300.
- H+ + NADPH + oxygen + oleate -> NADP+ + H2O + 18-hydroxyoleate in the cytosol. oleate omega;-hydroxylase, encoded by GLYMA.14G192500 or GLYMA.11G175900 or GLYMA.03G008100 or GLYMA.07G069500 or GLYMA.03G129200 or GLYMA.11G212000 or GLYMA.10G068500 or GLYMA.11G185700 or GLYMA.03G193500 or GLYMA.12G087200.
- NADP+ + 18-hydroxyoleate -> H+ + NADPH + 18-oxo-oleate in the cytosol. RXN-2121, encoded by GLYMA.U040400 or GLYMA.17G132100 or GLYMA.11G026800 or GLYMA.07G009900 or GLYMA.01G048900 or GLYMA.01G048800 or GLYMA.05G050100 or GLYMA.10G239800 or GLYMA.20G154800 or GLYMA.08G193100 or GLYMA.U040500 or GLYMA.13G350300 or GLYMA.02G108400 or GLYMA.15G024200.
- NADP+ + H2O + 18-oxo-oleate -> 2 H+ + NADPH + alpha;,omega;-9Z-octadecenedioate in the cytosol. RXN-2122, no gene assigned.
- coenzyme A + ATP + oleate -> diphosphate + AMP + oleoyl-CoA in the cytosol. RXN-9644, encoded by GLYMA.11G017900 or GLYMA.01G225200 or GLYMA.05G216600 or GLYMA.10G010800 or GLYMA.13G010100 or GLYMA.12G146300 or GLYMA.03G221400 or GLYMA.11G122500 or GLYMA.20G060100 or GLYMA.19G059400 or GLYMA.14G149700 or GLYMA.13G079900 or GLYMA.07G161900 or GLYMA.07G116200 or GLYMA.12G047400 or GLYMA.03G092900 or GLYMA.08G022400 or GLYMA.06G112900 or GLYMA.20G143900 or GLYMA.20G060300 or GLYMA.19G218300 or GLYMA.15G220900 or GLYMA.20G007900 or GLYMA.05G087900 or GLYMA.02G010300 or GLYMA.10G249700 or GLYMA.10G092900.
- H2O + a dodecanoyl-[acp] -> H+ + a holo-[acyl-carrier protein] + laurate in the cytosol. 3.1.2.21-RXN, no gene assigned.
- H+ + NADPH + oxygen + laurate -> NADP+ + H2O + omega;-hydroxylaurate in the cytosol. laurate hydroxylase, encoded by GLYMA.12G160400.
- H+ + NADH + oxygen + laurate -> NAD + H2O + omega;-hydroxylaurate in the cytosol. RXN-11336, no gene assigned.
- H+ + NADPH + oxygen + laurate -> NADP+ + H2O + omega;-1 laurate in the cytosol. RXN-11340, encoded by GLYMA.03G189900 or GLYMA.10G296400.
- H2O + D-myo-inositol (1,4,5)-trisphosphate -> phosphate + D-myo-inositol (1,4)-bisphosphate in the cytosol. 3.1.3.56-RXN, encoded by GLYMA.17G000600 or GLYMA.07G273800 or GLYMA.14G148400 or GLYMA.16G161500 or GLYMA.07G107000 or GLYMA.20G033400 or GLYMA.11G007800 or GLYMA.01G200500 or GLYMA.13G132700 or GLYMA.17G178700 or GLYMA.02G078700 or GLYMA.11G041600 or GLYMA.17G247600 or GLYMA.03G081200 or GLYMA.09G285200 or GLYMA.08G093200 or GLYMA.10G221000 or GLYMA.20G170500 or GLYMA.05G070400 or GLYMA.09G074600 or GLYMA.01G235300 or GLYMA.15G253900 or GLYMA.14G077900 or GLYMA.20G148600 or GLYMA.20G000800 or GLYMA.05G180400 or GLYMA.17G153000.
- H2O + D-myo-inositol (1,4)-bisphosphate -> phosphate + 1D-myo-inositol 4-monophosphate in the cytosol. 3.1.3.57-RXN, encoded by GLYMA.05G132200 or GLYMA.08G086800 or GLYMA.13G247100.
- H2O + 1D-myo-inositol 4-monophosphate -> phosphate + myo-inositol in the cytosol. RXN-10952, no gene assigned.
- H2O + (9S,10S)-10-hydroxy-9-(phosphonooxy) octadecanoate -> phosphate + (9S,10S)-9,10-dihydroxyoctadecanoate in the cytosol. 3.1.3.76-RXN, encoded by GLYMA.12G071800 or GLYMA.15G011400 or GLYMA.13G362400 or GLYMA.U020700 or GLYMA.02G056400.
- H2O + N4-(beta;-N-acetyl-D-glucosaminyl)-L-asparagine -> H+ + N-acetyl-beta;-glucosaminylamine + L-aspartate in the cytosol. 3.5.1.26-RXN, encoded by GLYMA.14G148200 or GLYMA.06G317300.
- H2O + (R)-mandelamide -> (R)-mandelate + ammonium in the cytosol. 3.5.1.86-RXN, encoded by GLYMA.08G106100.
- H2O + P1,P4-bis(5'-guanosyl) tetraphosphate -> 2 H+ + GTP + GMP in the cytosol. 3.6.1.17-RXN, encoded by GLYMA.09G117600 or GLYMA.10G195900 or GLYMA.20G194200 or GLYMA.07G165000.
- H2O + 2,6-dioxo-6-phenylhexa-3-enoate -> H+ + benzoate + 2-oxopent-4-enoate in the cytosol. 3.7.1.8-RXN, encoded by GLYMA.10G111700 or GLYMA.12G184300 or GLYMA.11G209300 or GLYMA.03G194800 or GLYMA.04G056700.
- coenzyme A + ATP + benzoate -> diphosphate + AMP + benzoyl-CoA in the cytosol. BENZOATE--COA-LIGASE-RXN, no gene assigned.
- benzoyl-CoA + benzyl alcohol -> coenzyme A + benzylbenzoate in the cytosol. RXN-6724, encoded by GLYMA.19G242100 or GLYMA.10G159600 or GLYMA.03G244600 or GLYMA.02G001100 or GLYMA.19G242000 or GLYMA.03G244300 or GLYMA.01G152000 or GLYMA.03G244400 or GLYMA.19G241900 or GLYMA.10G000300.
- S-adenosyl-L-methionine + benzoate -> S-adenosyl-L-homocysteine + methyl benzoate in the cytosol. RXN-6722, encoded by GLYMA.16G134400 or GLYMA.16G134600 or GLYMA.16G134700 or GLYMA.06G010700.
- 2-oxopent-4-enoate <-> (3Z)-2-oxopent-3-enoate in the cytosol. RXN-13459, no gene assigned.
- (2Z)-2-hydroxypenta-2,4-dienoate <-> 2-oxopent-4-enoate in the cytosol. RXN-13463, no gene assigned.
- (2E)-2-hydroxypenta-2,4-dienoate <-> 2-oxopent-4-enoate in the cytosol. RXN-7282, no gene assigned.
- H2O + (2Z,4E)-2-hydroxy-6-oxohexa-2,4-dienoate -> H+ + Formate + 2-oxopent-4-enoate in the cytosol. 3.7.1.9-RXN, encoded by GLYMA.10G172600 or GLYMA.04G224500.
- H2O + 4-nitrophenyl phosphate -> H+ + phosphate + 4-nitrophenol in the cytosol. 4-NITROPHENYLPHOSPHATASE-RXN, encoded by GLYMA.09G229200 or GLYMA.13G161900 or GLYMA.17G109400 or GLYMA.06G028100 or GLYMA.12G007500 or GLYMA.06G028200.
- (24R,25R)-3alpha;,7alpha;,12alpha;,24-tetrahydroxy-5beta;-cholestanoyl CoA -> H2O + (24E)-3alpha;,7alpha;,12alpha;-trihydroxy-5beta;-cholest-24-enoyl-CoA in the cytosol. 4.2.1.107-RXN, encoded by GLYMA.14G082800 or GLYMA.17G242300.
- L-Serine -> pyruvate + ammonium in the cytosol. 4.3.1.17-RXN, encoded by GLYMA.08G013500 or GLYMA.05G206600.
- isopenicillin N -> penicillin N in the cytosol. 5.1.1.17-RXN, encoded by GLYMA.03G228300 or GLYMA.20G092400 or GLYMA.10G137700 or GLYMA.02G007800 or GLYMA.19G225600.
- L-Serine -> D-serine in the cytosol. 5.1.1.18-RXN, encoded by GLYMA.05G206600 or GLYMA.08G013500.
- D-serine -> pyruvate + ammonium in the cytosol. DSERDEAM-RXN, encoded by GLYMA.05G206600 or GLYMA.08G013500.
- D-serine -> H+ + H2O + 2-aminoprop-2-enoate in the cytosol. RXN-15581, encoded by GLYMA.08G013500 or GLYMA.05G206600.
- coenzyme A + Acetate + ATP -> diphosphate + acetyl-CoA + AMP in the peroxisome. ACETATE--COA-LIGASE-RXN, encoded by GLYMA.15G135700 or GLYMA.09G029900 or GLYMA.07G242200 or GLYMA.17G031800 or GLYMA.07G242100 or GLYMA.08G115400 or GLYMA.06G208400 or GLYMA.05G155800 or GLYMA.15G207200 or GLYMA.19G107300 or GLYMA.16G044600 or GLYMA.05G157600 or GLYMA.08G113600 or GLYMA.04G144600.
- 2 acetyl-CoA <-> coenzyme A + acetoacetyl-CoA in the peroxisome. ACETYL-COA-ACETYLTRANSFER-RXN, encoded by GLYMA.02G308500 or GLYMA.14G004600 or GLYMA.07G268500 or GLYMA.17G005300.
- H2O + acetyl-CoA + Oxaloacetate -> H+ + coenzyme A + Citrate in the peroxisome. CITSYN-RXN, encoded by GLYMA.08G157700 or GLYMA.08G311200 or GLYMA.02G288500 or GLYMA.18G104400 or GLYMA.14G026400 or GLYMA.15G268500.
- H2O + acetyl-CoA + Glyoxalate -> H+ + coenzyme A + L-Malate in the peroxisome. MALSYN-RXN, encoded by GLYMA.17G128100 or GLYMA.05G045900 or GLYMA.17G128000.
- NAD+ + L-Malate <-> NADH + H+ + Oxaloacetate in the peroxisome. MALATE-DEH-RXN, encoded by GLYMA.05G026300 or GLYMA.07G113600 or GLYMA.12G159300 or GLYMA.06G231500 or GLYMA.11G043900 or GLYMA.13G104800 or GLYMA.07G185400 or GLYMA.02G005500 or GLYMA.08G063800 or GLYMA.10G006500 or GLYMA.17G100600 or GLYMA.01G197700 or GLYMA.01G197700 or GLYMA.17G100600 or GLYMA.10G006500 or GLYMA.08G063800 or GLYMA.02G005500 or GLYMA.07G185400 or GLYMA.13G104800 or GLYMA.11G043900 or GLYMA.06G231500 or GLYMA.12G159300 or GLYMA.07G113600 or GLYMA.05G026300.
- 2-KETOGLUTARATE_x + L-ASPARTATE_x <-> L-Glutamate + Oxaloacetate in the peroxisome. ASPAMINOTRANS-RXN, encoded by GLYMA.08G138800 or GLYMA.11G238300 or GLYMA.11G238200 or GLYMA.05G181000 or GLYMA.18G019100 or GLYMA.18G177700 or GLYMA.06G082400 or GLYMA.03G037700 or GLYMA.17G216000 or GLYMA.04G080700 or GLYMA.14G111800 or GLYMA.01G131100 or GLYMA.06G275700 or GLYMA.16G203600 or GLYMA.09G152700 or GLYMA.12G129700.
- 2-KETOGLUTARATE_x + L-alanine <-> pyruvate + L-Glutamate in the peroxisome. GPT, encoded by GLYMA.02G038100 or GLYMA.01G026700 or GLYMA.16G013900 or GLYMA.07G045900 or GLYMA.01G027400 or GLYMA.02G037600.
- 2-KETOGLUTARATE_x + Glycine <-> Glyoxalate + L-Glutamate in the peroxisome. GLYCINE-AMINOTRANSFERASE-RXN, encoded by GLYMA.02G038100 or GLYMA.01G026700 or GLYMA.10G122900 or GLYMA.08G302600 or GLYMA.18G116900.
- L-alanine + Glyoxalate <-> pyruvate + Glycine in the peroxisome. ALANINE--GLYOXYLATE-AMINOTRANSFERASE-RXN, encoded by GLYMA.02G038100 or GLYMA.01G026700 or GLYMA.10G122900 or GLYMA.11G235900 or GLYMA.09G278300 or GLYMA.18G210500 or GLYMA.08G140200 or GLYMA.08G302600 or GLYMA.11G236200 or GLYMA.05G182600 or GLYMA.03G040600 or GLYMA.18G116900 or GLYMA.18G021000 or GLYMA.01G129400.
- Glyoxalate + L-Serine <-> Glycine + hydroxypyruvate in the peroxisome. SERINE-GLYOXYLATE-AMINOTRANSFERASE-RXN, encoded by GLYMA.10G122900 or GLYMA.08G302600 or GLYMA.18G116900.
- NADH + H+ + hydroxypyruvate -> NAD+ + Glycerate in the peroxisome. HYDROXYPYRUVATE-REDUCTASE-RXN, encoded by GLYMA.07G081800 or GLYMA.04G110700 or GLYMA.07G082100 or GLYMA.03G020000 or GLYMA.03G019900 or GLYMA.07G082000 or GLYMA.10G281400 or GLYMA.08G205000 or GLYMA.20G107800 or GLYMA.07G081900 or GLYMA.07G019900 or GLYMA.18G237800 or GLYMA.09G255200.
- citrate <-> H2O + cis-aconitate in the cytosol. citrate dehydratase, encoded by GLYMA.03G135100 or GLYMA.20G036700 or GLYMA.19G065100 or GLYMA.01G216100 or GLYMA.01G162800 or GLYMA.14G105300 or GLYMA.12G098900 or GLYMA.12G171900 or GLYMA.13G308700 or GLYMA.11G165500 or GLYMA.06G305700 or GLYMA.12G193800 or GLYMA.01G053900 or GLYMA.11G080600.
- H2O + cis-aconitate -> D-threo-isocitrate in the cytosol. cis-aconitate hydratase, encoded by GLYMA.12G098900 or GLYMA.12G193800 or GLYMA.06G305700 or GLYMA.11G080600 or GLYMA.01G162800 or GLYMA.13G308700 or GLYMA.03G135100 or GLYMA.20G036700 or GLYMA.19G065100 or GLYMA.01G216100 or GLYMA.14G105300 or GLYMA.12G171900 or GLYMA.11G165500 or GLYMA.01G053900.
- NADP+ + D-threo-isocitrate -> H+ + NADPH + oxalosuccinate in the cytosol. isocitrate dehydrogenase (NADP+), encoded by GLYMA.02G241200 or GLYMA.08G160500 or GLYMA.05G005300 or GLYMA.15G266700 or GLYMA.19G005100 or GLYMA.14G211000.
- H+ + oxalosuccinate -> CO2 + 2-oxoglutarate in the cytosol. oxalosuccinate decarboxylase, encoded by GLYMA.02G241200 or GLYMA.08G160500 or GLYMA.05G005300 or GLYMA.15G266700 or GLYMA.19G005100 or GLYMA.14G211000.
- oxygen + 2-oxoglutarate + thymine -> CO2 + succinate + 5-hydroxymethyluracil in the cytosol. THYMINE-DIOXYGENASE-RXN, encoded by GLYMA.12G006900 or GLYMA.08G339800.
- ATP + AMP -> 2 ADP in the cytosol. ADENYL-KIN-RXN, encoded by GLYMA.01G111700 or GLYMA.09G096800 or GLYMA.13G136000 or GLYMA.16G059400 or GLYMA.10G187200 or GLYMA.16G158000 or GLYMA.03G176800 or GLYMA.02G076000 or GLYMA.10G048200 or GLYMA.19G177500 or GLYMA.15G203100 or GLYMA.05G046100 or GLYMA.06G171800 or GLYMA.09G234300 or GLYMA.16G135800 or GLYMA.05G046300 or GLYMA.19G088000 or GLYMA.02G164900 or GLYMA.20G203300 or GLYMA.17G128300.
- AMP + ATP -> 2 ADP in the mitochondrion. ADENYL-KIN-RXN, encoded by GLYMA.01G111700 or GLYMA.09G096800 or GLYMA.13G136000 or GLYMA.16G059400 or GLYMA.10G187200 or GLYMA.16G158000 or GLYMA.03G176800 or GLYMA.02G076000 or GLYMA.10G048200 or GLYMA.19G177500 or GLYMA.15G203100 or GLYMA.05G046100 or GLYMA.06G171800 or GLYMA.09G234300 or GLYMA.16G135800 or GLYMA.05G046300 or GLYMA.19G088000 or GLYMA.02G164900 or GLYMA.20G203300 or GLYMA.17G128300.
- AMP + ATP -> 2 ADP in the plastid. ADENYL-KIN-RXN, encoded by GLYMA.01G111700 or GLYMA.09G096800 or GLYMA.13G136000 or GLYMA.16G059400 or GLYMA.10G187200 or GLYMA.16G158000 or GLYMA.03G176800 or GLYMA.02G076000 or GLYMA.10G048200 or GLYMA.19G177500 or GLYMA.15G203100 or GLYMA.05G046100 or GLYMA.06G171800 or GLYMA.09G234300 or GLYMA.16G135800 or GLYMA.05G046300 or GLYMA.19G088000 or GLYMA.02G164900 or GLYMA.20G203300 or GLYMA.17G128300.
- H+ + H2O + ADP -> ammonium + IDP in the cytosol. ADP-DEAMINASE-RXN, encoded by GLYMA.01G119500 or GLYMA.03G055900 or GLYMA.13G071100 or GLYMA.18G127300 or GLYMA.13G071000 or GLYMA.12G142700 or GLYMA.08G295700.
- ATP + IDP -> ADP + ITP in the cytosol. RXN-14120, no gene assigned.
- H2O + ITP -> H+ + diphosphate + IMP in the cytosol. RXN0-6382, no gene assigned.
- diphosphate + IMP -> 5-phospho-alpha;-D-ribose 1-diphosphate + hypoxanthine in the cytosol. HYPOXANPRIBOSYLTRAN-RXN, encoded by GLYMA.10G220400 or GLYMA.20G171100.
- H2O + ATP + 5-phospho-alpha;-D-ribose 1-diphosphate + nicotinate -> phosphate + diphosphate + ADP + Nicotinate ribonucleotide in the cytosol. NICOTINATEPRIBOSYLTRANS-RXN, encoded by GLYMA.04G168100 or GLYMA.11G054700 or GLYMA.17G172500 or GLYMA.01G187500 or GLYMA.05G094000.
- H+ + ATP + Nicotinate ribonucleotide -> diphosphate + nicotinate adenine dinucleotide in the cytosol. NICONUCADENYLYLTRAN-RXN, encoded by GLYMA.02G300600 or GLYMA.19G097900 or GLYMA.17G150300 or GLYMA.14G013400 or GLYMA.02G300700.
- ATP + ammonium + nicotinate adenine dinucleotide -> NAD + H+ + diphosphate + AMP in the cytosol. NAD-SYNTH-NH3-RXN, no gene assigned.
- H2O + Nicotinate ribonucleotide -> H+ + nicotinate + D-ribofuranose 5-phosphate in the cytosol. RXN-8444, no gene assigned.
- H+ + nicotinate + D-ribulose 1-phosphate -> phosphate + beta;-D-ribosylnicotinate in the cytosol. RXN-8442, no gene assigned.
- ATP + beta;-D-ribosylnicotinate -> H+ + ADP + Nicotinate ribonucleotide in the cytosol. RXN-8443, no gene assigned.
- NAD + H2O + IMP -> H+ + NADH + XMP in the cytosol. IMP-DEHYDROG-RXN, encoded by GLYMA.08G164100 or GLYMA.15G263100.
- ATP + ammonium + XMP -> 2 H+ + diphosphate + GMP + AMP in the cytosol. GMP-SYN-NH3-RXN, no gene assigned.
- H2O + XMP -> phosphate + xanthosine in the cytosol. XMP-5'-nucleotidase, encoded by GLYMA.17G250700 or GLYMA.06G031900.
- H2O + IMP -> phosphate + inosine in the cytosol. IMP 5'-nucleotidase, encoded by GLYMA.17G250700 or GLYMA.06G031900.
- NADP+ + D-sorbitol 6-phosphate -> H+ + NADPH + beta;-D-glucose 6-phosphate in the cytosol. ALDOSE-6-PHOSPHATE-REDUCTASE-NADPH-RXN, encoded by GLYMA.11G110200.
- H2O + S-ALLANTOIN_c -> H+ + allantoate in the cytosol. ALLANTOINASE-RXN, encoded by GLYMA.15G073000 or GLYMA.13G240500 or GLYMA.15G072900 or GLYMA.13G240600.
- 2 H+ + H2O + allantoate -> CO2 + ammonium + S-ureidoglycine in the cytosol. ALLANTOATE-DEIMINASE-RXN, encoded by GLYMA.09G050800 or GLYMA.15G156900.
- H2O + S-ureidoglycine -> ammonium + S-ureidoglycolate in the cytosol. URUR-RXN, encoded by GLYMA.17G148400 or GLYMA.05G066500.
- 2 H+ + H2O + S-ureidoglycolate -> CO2 + 2 ammonium + Glyoxalate in the cytosol. UREIDOGLYCOLATE-HYDROLASE-RXN, encoded by GLYMA.10G184900 or GLYMA.14G120400 or GLYMA.20G205500.
- H2O + allantoate -> urea + S-ureidoglycolate in the cytosol. ALLANTOICASE-RXN, no gene assigned.
- H2O + melibiose -> beta;-D-glucose + alpha;-D-galactose in the cytosol. alpha;-galactosidase, no gene assigned.
- H+ + H2O + AMP -> ammonium + IMP in the cytosol. AMP-DEAMINASE-RXN, encoded by GLYMA.12G142700 or GLYMA.18G127300 or GLYMA.01G119500 or GLYMA.13G071100 or GLYMA.03G055900 or GLYMA.08G295700 or GLYMA.13G071000.
- H2O + AMP -> phosphate + adenosine in the cytosol. AMP-5'-nucleotidase, no gene assigned.
- diphosphate -> ATP + RNA-processing-cost_c in the cytosol. AMP_biomass, no gene assigned. Closed in the default model.
- 2 H2O + ATP -> 2 H+ + 2 phosphate + AMP in the cytosol. APYRASE-RXN, encoded by GLYMA.02G107700 or GLYMA.01G154700 or GLYMA.01G047100 or GLYMA.11G089700 or GLYMA.16G043500 or GLYMA.16G043300 or GLYMA.16G043400.
- H2O + L-arginine -> L-ornithine + Urea in the mitochondrion. ARGINASE-RXN, encoded by GLYMA.01G139300 or GLYMA.01G140200 or GLYMA.03G028000 or GLYMA.17G131300.
- L-ornithine + carbamoyl-phosphate <-> H+ + L-citrulline + phosphate in the mitochondrion. ORNCARBAMTRANSFER-RXN, encoded by GLYMA.06G030600 or GLYMA.04G030500 or GLYMA.08G206400.
- 2-oxoglutarate + L-ornithine <-> L-glutamate + L-glutamate-5-semialdehyde in the mitochondrion. Ornithine--oxo-glutarate aminotransferase, no gene assigned.
- 2-oxoglutarate + L-alanine <-> L-glutamate + pyruvate in the mitochondrion. GPT, encoded by GLYMA.02G038100 or GLYMA.01G026700 or GLYMA.16G013900 or GLYMA.07G045900 or GLYMA.01G027400 or GLYMA.02G037600.
- 2-oxoglutarate + L-aspartate <-> Oxaloacetate + L-glutamate in the mitochondrion. ASPAMINOTRANS-RXN, encoded by GLYMA.08G138800 or GLYMA.11G238300 or GLYMA.11G238200 or GLYMA.05G181000 or GLYMA.18G019100 or GLYMA.18G177700 or GLYMA.06G082400 or GLYMA.03G037700 or GLYMA.17G216000 or GLYMA.04G080700 or GLYMA.14G111800 or GLYMA.01G131100 or GLYMA.06G275700 or GLYMA.16G203600 or GLYMA.09G152700 or GLYMA.12G129700.
- 2-oxoglutarate + L-Isoleucine <-> (S)-3-methyl-2-oxopentanoate + L-glutamate in the mitochondrion. Isoleucine transaminase, encoded by GLYMA.10G156700 or GLYMA.03G240100.
- NAD+ + coenzyme A + (S)-3-methyl-2-oxopentanoate -> NADH + CO2 + 2-methylbutanoyl-CoA in the mitochondrion. (S)-3-methyl-2-oxopentanoate dehydrogenase (acylating), encoded by GLYMA.07G246000 or GLYMA.06G120300 or GLYMA.04G243000 or GLYMA.04G212100 or GLYMA.18G148300 or GLYMA.17G028000.
- H+ + an oxidized electron-transfer flavoprotein + 2-methylbutanoyl-CoA -> a reduced electron-transfer flavoprotein + (E)-2-methylcrotonoyl-CoA in the mitochondrion. 2-MEBUCOA-ETF-RXN, no gene assigned.
- (E)-2-methylcrotonoyl-CoA + H2O -> 2-methyl-3-hydroxybutyryl-CoA in the mitochondrion. Tiglyl-CoA hydratase, no gene assigned.
- 2-methyl-3-hydroxybutyryl-CoA + NAD+ -> H+ + NADH + 2-methylacetoacetyl-CoA in the mitochondrion. 1.1.1.178-RXN, no gene assigned.
- 2-methylacetoacetyl-CoA + coenzyme A -> propanoyl-CoA + acetyl-CoA in the mitochondrion. 2-methylacetoacetyl-CoA thiolase, no gene assigned.
- 2 acetyl-CoA <-> coenzyme A + ACETOACETYL-COA_m in the mitochondrion. ACETYL-COA-ACETYLTRANSFER-RXN, encoded by GLYMA.02G308500 or GLYMA.14G004600 or GLYMA.07G268500 or GLYMA.17G005300.
- 3-KETOBUTYRATE_m + acetyl-CoA <-> ACETOACETYL-COA_m + acetate in the mitochondrion. ACTCOA_m, no gene assigned.
- Oxaloacetate + H2O + acetyl-CoA -> H+ + coenzyme A + citrate in the mitochondrion. CITSYN-RXN, encoded by GLYMA.08G157700 or GLYMA.08G311200 or GLYMA.02G288500 or GLYMA.18G104400 or GLYMA.14G026400 or GLYMA.15G268500.
- citrate <-> cis-aconitate + H2O in the mitochondrion. citrate dehydratase, encoded by GLYMA.03G135100 or GLYMA.20G036700 or GLYMA.19G065100 or GLYMA.01G216100 or GLYMA.01G162800 or GLYMA.14G105300 or GLYMA.12G098900 or GLYMA.12G171900 or GLYMA.13G308700 or GLYMA.11G165500 or GLYMA.06G305700 or GLYMA.12G193800 or GLYMA.01G053900 or GLYMA.11G080600.
- cis-aconitate + H2O -> D-threo-isocitrate in the mitochondrion. cis-aconitate hydratase, encoded by GLYMA.12G098900 or GLYMA.12G193800 or GLYMA.06G305700 or GLYMA.11G080600 or GLYMA.01G162800 or GLYMA.13G308700 or GLYMA.03G135100 or GLYMA.20G036700 or GLYMA.19G065100 or GLYMA.01G216100 or GLYMA.14G105300 or GLYMA.12G171900 or GLYMA.11G165500 or GLYMA.01G053900.
- D-threo-isocitrate + NADP <-> CO2 + 2-oxoglutarate + NADPH in the mitochondrion. ISOCITDEH-RXN, encoded by GLYMA.02G241200 or GLYMA.08G160500 or GLYMA.05G005300 or GLYMA.15G266700 or GLYMA.19G005100 or GLYMA.14G211000.
- NAD+ + coenzyme A + 2-oxoglutarate -> NADH + CO2 + succinyl-CoA in the mitochondrion. 2-oxoglutarate dehydrogenase complex, no gene assigned.
- coenzyme A + succinate + ATP <-> succinyl-CoA + ADP + phosphate in the mitochondrion. SUCCCOASYN-RXN, encoded by GLYMA.13G125400 or GLYMA.10G039000 or GLYMA.09G164900 or GLYMA.16G213200 or GLYMA.18G157500 or GLYMA.04G142900.
- 2 H+ + 2-oxoglutarate + 2-oxoglutarate-dehydrogenase-E2-protein-N6-lipoyl-L-lysine_m -> CO2 + 2-oxoglutarate-dehydrogenase-E2-protein-N6-S-succinyldihydrolipoyl-L-lysine_m in the mitochondrion. 2OXOGLUTDECARB_RXN_m, encoded by GLYMA.20G099200 or GLYMA.10G290100 or GLYMA.18G287400 or GLYMA.02G094300.
- 2-oxoglutarate-dehydrogenase-E2-protein-N6-S-succinyldihydrolipoyl-L-lysine_m + CoA -> H+ + succinyl-CoA + 2-oxoglutarate-dehydrogenase-E2-protein-N6-dihydrolipoyl-L-lysine_m in the mitochondrion. RXN0_1147_m, encoded by GLYMA.02G292500 or GLYMA.14G022100.
- NAD+ + 2-oxoglutarate-dehydrogenase-E2-protein-N6-dihydrolipoyl-L-lysine_m -> H+ + NADH + 2-oxoglutarate-dehydrogenase-E2-protein-N6-lipoyl-L-lysine_m in the mitochondrion. RXN_7716_m, no gene assigned.
- 2-oxoglutarate + L-Leucine <-> 4-methyl-2-oxopentanoate + L-glutamate in the mitochondrion. BRANCHED-CHAINAMINOTRANSFERLEU-RXN, encoded by GLYMA.01G196300 or GLYMA.08G063300 or GLYMA.07G186100 or GLYMA.08G063200 or GLYMA.11G045300 or GLYMA.08G063000 or GLYMA.04G049200 or GLYMA.07G186000 or GLYMA.06G050100 or GLYMA.01G027400 or GLYMA.02G037600 or GLYMA.07G168700 or GLYMA.10G156700 or GLYMA.03G240100.
- NAD+ + coenzyme A + 4-methyl-2-oxopentanoate -> NADH + CO2 + isovaleryl-CoA in the mitochondrion. 4-methyl-2-oxopentanoate dehydrogenase (acylating), encoded by GLYMA.07G246000 or GLYMA.06G120300 or GLYMA.04G243000 or GLYMA.04G212100 or GLYMA.18G148300 or GLYMA.17G028000.
- H+ + an oxidized electron-transfer flavoprotein + isovaleryl-CoA -> a reduced electron-transfer flavoprotein + 3-methylcrotonyl-CoA in the mitochondrion. RXN0_2301_m, encoded by GLYMA.U019900 or GLYMA.12G071100.
- ATP + hydrogen carbonate + 3-methylcrotonyl-CoA -> H+ + ADP + phosphate + 3-methylglutaconyl-CoA in the mitochondrion. METHYLCROTONYL-COA-CARBOXYLASE-RXN, encoded by GLYMA.02G131500 or GLYMA.02G145300 or GLYMA.10G028700 or GLYMA.07G213500.
- H2O + 3-methylglutaconyl-CoA -> (S)-3-hydroxy-3-methylglutaryl-CoA in the mitochondrion. METHYLGLUTACONYL-COA-HYDRATASE-RXN, encoded by GLYMA.05G063900 or GLYMA.17G145600.
- (S)-3-hydroxy-3-methylglutaryl-CoA -> 3-KETOBUTYRATE_m + acetyl-CoA in the mitochondrion. HYDROXYMETHYLGLUTARYL-COA-LYASE-RXN, encoded by GLYMA.20G043000 or GLYMA.02G277900 or GLYMA.14G036600 or GLYMA.19G128600 or GLYMA.07G235400.
- acetyl-CoA + L-Serine -> coenzyme A + O-acetyl-L-serine in the mitochondrion. SERINE-O-ACETTRAN-RXN, encoded by GLYMA.02G299100 or GLYMA.02G042000 or GLYMA.16G027700 or GLYMA.16G118800 or GLYMA.17G208800 or GLYMA.11G084100 or GLYMA.18G188200 or GLYMA.07G058800 or GLYMA.01G160000 or GLYMA.18G080000 or GLYMA.14G014700 or GLYMA.08G327400.
- O-acetyl-L-serine + H2S -> H+ + acetate + L-Cysteine in the mitochondrion. ACSERLY-RXN, encoded by GLYMA.19G242300 or GLYMA.03G244800 or GLYMA.20G229000 or GLYMA.08G164600 or GLYMA.10G247900 or GLYMA.01G237900 or GLYMA.11G005800 or GLYMA.07G206800 or GLYMA.20G148100 or GLYMA.03G006700 or GLYMA.15G262500 or GLYMA.20G228900 or GLYMA.02G138400 or GLYMA.10G159700 or GLYMA.19G119200 or GLYMA.10G159800 or GLYMA.18G234600 or GLYMA.09G258000 or GLYMA.01G051100.
- an ubiquinone + a reduced electron-transfer flavoprotein -> H+ + an ubiquinol + an oxidized electron-transfer flavoprotein in the mitochondrion. 1_5_5_1_RXN_m, encoded by GLYMA.20G093500 or GLYMA.15G029200.
- H+ + isobutanoyl-CoA + an oxidized electron-transfer flavoprotein -> a reduced electron-transfer flavoprotein + methylacrylyl-CoA in the mitochondrion. MEPROPCOA-ETF-RXN, no gene assigned.
- H2O + methylacrylyl-CoA -> (S)-3-hydroxy-isobutanoyl-CoA in the mitochondrion. Methylacrylyl-CoA hydratase, no gene assigned.